molybdenum cofactor biosynthesis in Clostridium sp. CAG:349
Subsystem of 1262797.0 (lanl/friendlyNets), a genome-scale metabolic model of Clostridium sp. CAG:349. It holds 4 reactions and 5 genes.
The model file names no subsystems; reactions are grouped by the subsystem or pathway that their identifiers have in BiGG, VMH, KEGG or MetaCyc, so a group may be only a fragment of its pathway.

- A(H2) + S-Adenosyl-L-methionine + GTP ⇌ 5'-Deoxyadenosine + an oxidized electron carrier + (8S)-3',8-cyclo-7,8-dihydroguanosine 5'-triphosphate + L-Methionine + H+ in the cytosol. rxn45425_c0 (EC 4.1.99.22), encoded by CDD10666.1.
- H2O + (8S)-3',8-cyclo-7,8-dihydroguanosine 5'-triphosphate ⇌ 8-amino-2,12,12-trihydroxy-4,4a,5a,6,9,10,11,11a,12,12a-decahydro-[1,3,2]dioxaphosphinino[4',5':5,6]pyrano[3,2-g]pteridine 2-oxide + PPi in the cytosol. rxn45996_c0 (EC 4.6.1.17), encoded by CDD10667.1.
- Molybdopterin + ATP ⇌ PPi + 5'-O-{[({[(5aR,8R,9aR)-2-amino-4-oxo-6-sulfanyl-7-sulfido-3,5,5a,8,9a,10-hexahydro-4H-pyrano[3,2-g]pteridin-8-yl]methoxy}phosphinato)oxy]phosphinato}adenosine in the cytosol. ATP:molybdopterin adenylyltransferase (EC 2.7.7.75), encoded by CDD10663.1.
- Molybdate + 5'-O-{[({[(5aR,8R,9aR)-2-amino-4-oxo-6-sulfanyl-7-sulfido-3,5,5a,8,9a,10-hexahydro-4H-pyrano[3,2-g]pteridin-8-yl]methoxy}phosphinato)oxy]phosphinato}adenosine + H+ → Mo-molybdopterin + H2O + AMP in the cytosol. adenylyl-molybdopterin:molybdate molybdate transferase (AMP-forming) (EC 2.10.1.1), encoded by CDD10664.1 or CDD10665.1.

Genes: CDD10666.1, CDD10667.1, CDD10664.1, CDD10665.1, CDD10663.1